# Biosynthesis of various plant secondary metabolites - Xanthomonas oryzae pv. oryzae PXO99A
KEGG pathway xop00999
Organism: Xanthomonas oryzae pv. oryzae PXO99A (Prokaryotes > Bacteria > other Gammaproteobacteria > Xanthomonas)
Projected from a reference pathway through KEGG orthologs, so not all of it need apply to this organism.
Class: Metabolism > Biosynthesis of other secondary metabolites

[Reactions]
  L-Methionine => S-Adenosyl-L-methionine. Orthophosphate + Diphosphate + S-Adenosyl-L-methionine <=> ATP + L-Methionine + H2O (R00177, EC 2.5.1.6). Catalysed by S-adenosylmethionine synthetase: metK (PXO_04686).
  cis-beta-D-Glucosyl-2-hydroxycinnamate => cis-2-Hydroxycinnamate. cis-beta-D-Glucosyl-2-hydroxycinnamate + H2O <=> cis-2-Hydroxycinnamate + D-Glucose (R04998, EC 3.2.1.21). Catalysed by beta-glucosidase: PXO_01638, PXO_04104, PXO_00676, PXO_03856, PXO_00680.
  3-Dehydroshikimate => 3,5-Dehydroshikimate. 3-Dehydroshikimate + NADP+ <=> 3,5-Dehydroshikimate + NADPH + H+ (R12885, EC 1.1.1.25). Catalysed by shikimate dehydrogenase: PXO_02821.
